Phosphatidylcholine Biosynthesis PC(18:2(9Z,12Z)/15:0) (SMP0166451, PW168120)

Organism: Rattus norvegicus
Category: Metabolite Pathway / Metabolic
Propagated by homology from PW015320

Reactions among these elements:
1. Ethanolamine + Adenosine triphosphate => O-Phosphoethanolamine + Adenosine diphosphate + Hydrogen Ion; enzyme: Choline/ethanolamine kinase (Chka)
2. Cytidine triphosphate + O-Phosphoethanolamine => Pyrophosphate + CDP-ethanolamine; enzyme: Ethanolamine-phosphate cytidylyltransferase (Pcyt2)
3. CDP-ethanolamine + DG(18:2(9Z,12Z)/15:0/0:0) => Cytidine monophosphate + PE(18:2(9Z,12Z)/15:0); enzyme: Choline/ethanolaminephosphotransferase
4. S-Adenosylmethionine + PE(18:2(9Z,12Z)/15:0) => S-Adenosylhomocysteine + PE-NMe(18:2(9Z,12Z)/15:0); enzyme: Phosphatidylethanolamine N-methyltransferase
5. PE-NMe(18:2(9Z,12Z)/15:0) + S-Adenosylmethionine => PE-NMe2(18:2(9Z,12Z)/15:0) + S-Adenosylhomocysteine; enzyme: Phosphatidylethanolamine N-methyltransferase
6. S-Adenosylmethionine + PE-NMe2(18:2(9Z,12Z)/15:0) => S-Adenosylhomocysteine + PC(18:2(9Z,12Z)/15:0); enzyme: Phosphatidylethanolamine N-methyltransferase
7. Choline + Adenosine triphosphate => Phosphorylcholine + Adenosine diphosphate; enzyme: Choline/ethanolamine kinase (Chka)
8. Phosphorylcholine + Cytidine triphosphate + Hydrogen Ion => CDP-Choline + Pyrophosphate; enzyme: Choline-phosphate cytidylyltransferase (Pcyt1a)
9. CDP-Choline + DG(18:2(9Z,12Z)/15:0/0:0) => Cytidine monophosphate + Hydrogen Ion + PC(18:2(9Z,12Z)/15:0); enzyme: Choline/ethanolaminephosphotransferase
10. Phosphorylcholine => CDP-Choline; enzyme: Choline-phosphate cytidylyltransferase A (Pcyt2)
11. PS(18:2(9Z,12Z)/15:0) => PE(18:2(9Z,12Z)/15:0) + Carbon dioxide; enzyme: Phosphatidylserine decarboxylase

Proteins:
Ethanolamine-phosphate cytidylyltransferase (Pcyt2, Q6AZ30); Ethanolamine-phosphate cytidylyltransferase (Pcyt2, O88637); Phosphatidylethanolamine N-methyltransferase (Pemt, Q08388); Phosphatidylethanolamine N-methyltransferase (Pemt, Q5BK89); Choline-phosphate cytidylyltransferase; Choline/ethanolamine kinase; Choline/EthanolaminePhosphoTransferase

Genes in the diagram:
Pcyt1b, Etnk2, Selenoi, Pisd

Metabolites:
Adenosine diphosphate; Adenosine triphosphate; Carbon dioxide; CDP-Choline; CDP-ethanolamine; Choline; Cytidine monophosphate; Cytidine triphosphate; DG(18:2(9Z,12Z)/15:0/0:0); Ethanolamine; Hydrogen Ion; O-Phosphoethanolamine; PC(18:2(9Z,12Z)/15:0); PE(18:2(9Z,12Z)/15:0); PE-NMe(18:2(9Z,12Z)/15:0); PE-NMe2(18:2(9Z,12Z)/15:0); Phosphorylcholine; PS(18:2(9Z,12Z)/15:0); Pyrophosphate; S-Adenosylhomocysteine; S-Adenosylmethionine

Description:
Phosphatidylcholines (PC) are a class of phospholipids that incorporate a phosphocholine headgroup into a diacylglycerol backbone. They are the most abundant phospholipid in eukaryotic cell membranes and has both structural and signalling roles. In eukaryotes, there exist two phosphatidylcholine biosynthesis pathways: the Kennedy pathway and the methylation pathway. The Kennedy pathway begins with the direct phosphorylation of free choline into phosphocholine followed by conversion into CDP-choline and subsequently phosphatidylcholine. It is the major synthesis route in animals. The methylation pathway involves the 3 successive methylations of phosphatidylethanolamine to form phosphatidylcholine. The first reaction of the Kennedy pathway involves the cytosol-localized enzyme choline/ethanolamine kinase catalyzing the conversion of choline into phosphocholine. Second, choline-phosphate cytidylyltransferase, localized to the endoplasmic reticulum membrane, catalyzes the conversion of phosphocholine to CDP-choline. Last, choline/ethanolaminephosphotransferase catalyzes phosphatidylcholine biosynthesis from CDP-choline. It requires either magnesium or manganese ions as cofactors. A parallel Kennedy pathway forms phosphatidylethanolamine from ethanolamine - the only difference being a different enzyme, ethanolamine-phosphate cytidylyltransferase, catalyzing the second step. Phosphatidylethanolamine is also synthesized from phosphatidylserine in the mitochondrial membrane by phosphatidylserine decarboxylase. Phosphatidylethanolamine funnels into the methylation pathway in which phosphatidylethanolamine N-methyltransferase (PEMT) then catalyzes three sequential N-methylation steps to convert phosphatidylethanolamine to phosphatidylcholine. PEMT uses S-adenosyl-L-methionine as a methyl donor.

References:
PMID 10493918, PMID 15489334, PMID 22673903, PMID 15057822, PMID 15632090